One subsystem of I48 (AGStecher/OMM12-Resource), a genome-scale metabolic model of Bacteroides caecimuris: 3 reactions and 2 genes.

- 2-Dehydro-3-deoxy-D-galactonate 6-phosphate <=> Pyruvate + Glyceraldehyde3-phosphate in the cytosol. 2-dehydro-3-deoxy-D-galactonate-6-phosphate D-glyceraldehyde-3-phosphate-lyase (pyruvate-forming) (EC 4.1.2.55, 4.1.2.14), no gene assigned. KEGG R01064; MetaNetX MNXR97220.
- 2-Keto-3-deoxy-6-phosphogluconate <=> Pyruvate + Glyceraldehyde3-phosphate in the cytosol. 2-dehydro-3-deoxy-D-gluconate-6-phosphate D-glyceraldehyde-3-phosphate-lyase (EC 4.1.2.55, 4.1.2.14), no gene assigned. KEGG R05605; MetaNetX MNXR97897.
- (2R)-2-hydroxy-4-oxopentanedioate <=> Pyruvate + Glyoxalate in the cytosol. D-4-Hydroxy-2-oxoglutarate glyoxylate-lyase (EC 4.1.2.55, 4.1.2.14), encoded by QQR16823_1 or QQR16829_1.

Genes: QQR16823_1, QQR16829_1

Subsystem: D-glucosaminate degradation